# Selenocompound metabolism - Shewanella sp. LC6
KEGG pathway shen00450
Organism: Shewanella sp. LC6 (Prokaryotes > Bacteria > other Gammaproteobacteria > Alteromonadales)
Genes are placed on KEGG's reference pathway by orthology. The organism may not use every step.
Only part of this genome's gene assignments is listed here.
Class: Metabolism > Metabolism of other amino acids

[Reactions]
- Hydrogen selenide => Selenophosphoric acid. ATP + Hydrogen selenide + H2O <=> AMP + Selenophosphoric acid + Orthophosphate (R03595, EC 2.7.9.3). Catalysed by selenide, water dikinase: selD (FJD32_000995).
- Selenate => Adenylyl selenate. ATP + Selenate <=> Diphosphate + Adenylyl selenate (R04929, EC 2.7.7.4). Catalysed by sulfate adenylyltransferase subunit 2: cysD (FJD32_005015).
- Selenohomocysteine => L-Selenomethionine. Selenohomocysteine + 5-Methyltetrahydropteroyltri-L-glutamate <=> L-Selenomethionine + Tetrahydropteroyltri-L-glutamate (R09365, EC 2.1.1.14). Catalysed by 5-methyltetrahydropteroyltriglutamate--homocysteine methyltransferase: metE (FJD32_019325).
